One subsystem of B. longum H1 (complicatedZ/CGP), a genome-scale metabolic model of an organism or community that the file does not name: 3 reactions and 3 genes.
The model file names no subsystems; reactions are grouped by the subsystem or pathway that their identifiers have in BiGG, VMH, KEGG or MetaCyc, so a group may be only a fragment of its pathway.

1. UDP-N-acetylmuramate:L-alanine ligase (ADP-forming), EC 6.3.2.8
   ATP + L-Alanine + UDP-MurNAc → ADP + Phosphate + H+ + UDP-N-acetylmuramoyl-L-alanine  (cytosol)
   Genes: EFNBMFFP_00567

2. UDP-N-acetylmuramoyl-L-alanine:D-glutamate ligase(ADP-forming), EC 6.3.2.9
   ATP + D-Glutamate + UDP-N-acetylmuramoyl-L-alanine → ADP + Phosphate + H+ + UDP-N-acetylmuramoyl-L-alanyl-D-glutamate  (cytosol)
   Genes: EFNBMFFP_00570

3. glutamate racemase, EC 5.1.1.3
   L-Glutamate ⇌ D-Glutamate  (cytosol)
   Genes: EFNBMFFP_00191

Subsystem: D-Glutamine and D-glutamate metabolism